S39_minglc_871_04-11-2021 (andreas-wagner-uzh/community-assembly-2022): Glycolysis / Gluconeogenesis
Organism: an organism or community that the file does not name
5 reactions.
The model file names no subsystems; reactions are grouped by the subsystem or pathway that their identifiers have in BiGG, VMH, KEGG or MetaCyc, so a group may be only a fragment of its pathway.

reaction | equation | compartment | EC | gene rule | PMID
alpha-D-Glucose 1-phosphate 1,6-phosphomutase | Glucose-1-phosphate ⇌ 6-O-phosphonato-alpha-D-glucopyranose | cytosol | - | - | -
alpha-D-Glucose 6-phosphate phosphohydrolase | H2O + 6-O-phosphonato-alpha-D-glucopyranose → Phosphate + ALPHA-D-GLUCOSE | cytosol | - | - | -
pyruvate:thiamin diphosphate acetaldehydetransferase | Pyruvate + TPP → CO2 + 2-Hydroxyethyl-ThPP | cytosol | - | - | -
D-Glyceraldehyde-3-phosphate:NADP+ oxidoreductase(phosphorylating) | NADPH + H+ + 1,3-Bisphospho-D-glycerate → NADP + Phosphate + Glyceraldehyde3-phosphate | cytosol | - | - | -
D-Glyceraldehyde-3-phosphate ketol-isomerase | Glyceraldehyde3-phosphate ⇌ Glycerone-phosphate | cytosol | - | - | -